Starch and sucrose metabolism - Halorhabdus sp. CBA1104
KEGG pathway hala00500
Organism: Halorhabdus sp. CBA1104 (Prokaryotes > Archaea > Methanobacteriota > Halorhabdus)
Derived from the reference map by orthology, which does not show that the pathway is active here.
Class: Metabolism > Carbohydrate metabolism

Reactions
  Starch => D-Glucose 1-phosphate. Starch + Orthophosphate <=> Amylose + D-Glucose 1-phosphate (R02111, EC 2.4.1.1). Catalysed by glycogen phosphorylase: glgP (Hrd1104_10175); 4-alpha-glucanotransferase: malQ (Hrd1104_10100).
  D-Glucose => D-Glucose 6-phosphate. ATP + D-Glucose <=> ADP + D-Glucose 6-phosphate (R00299, EC 2.7.1.2). Catalysed by glucokinase: Hrd1104_07395.
  D-Glucose 6-phosphate <=> D-Fructose 6-phosphate (R00771, EC 5.3.1.9). Catalysed by glucose-6-phosphate isomerase: Hrd1104_10420.
  Cellobiose => D-Glucose. Cellobiose + H2O <=> 2 D-Glucose (R00306, EC 3.2.1.21). Catalysed by beta-glucosidase: Hrd1104_05760, Hrd1104_06085.
  Cellodextrin => Cellobiose + D-Glucose. Cellodextrin + (n-2) H2O <=> (n-2) D-Glucose + Cellobiose (R02887, EC 3.2.1.21). Catalysed by beta-glucosidase: Hrd1104_05760, Hrd1104_06085.
  Starch <=> Dextrin + Maltose (R02112, EC 3.2.1.1, 3.2.1.133). Catalysed by cyclomaltodextrinase / maltogenic alpha-amylase / neopullulanase: Hrd1104_10105, Hrd1104_10170; maltose alpha-D-glucosyltransferase / alpha-amylase: Hrd1104_10110.
  Maltose <=> alpha,alpha-Trehalose (R01557, EC 5.4.99.16). Catalysed by maltose alpha-D-glucosyltransferase / alpha-amylase: Hrd1104_10110.
  Maltose => D-Glucose + Amylose. Amylose + n D-Glucose <=> n Maltose (R05196, EC 2.4.1.25). Catalysed by 4-alpha-glucanotransferase: malQ.
  Dextrin => D-Glucose. Dextrin + H2O <=> D-Glucose + Dextrin (R01791, EC 3.2.1.10). Catalysed by oligo-1,6-glucosidase: Hrd1104_12335, Hrd1104_12340.
  Cyclomaltodextrin => Maltodextrin. Cyclomaltodextrin + H2O <=> Maltodextrin (R03122, EC 3.2.1.54). Catalysed by cyclomaltodextrinase / maltogenic alpha-amylase / neopullulanase: Hrd1104_10105, Hrd1104_10170.
  Maltodextrin => Maltose. Maltodextrin + H2O <=> Maltose (R11262, EC 3.2.1.1, 3.2.1.133). Catalysed by cyclomaltodextrinase / maltogenic alpha-amylase / neopullulanase: Hrd1104_10105, Hrd1104_10170; maltose alpha-D-glucosyltransferase / alpha-amylase: Hrd1104_10110.
  Sucrose => D-Glucose + D-Fructose. Sucrose + H2O <=> D-Fructose + D-Glucose (R00801, EC 3.2.1.10, 3.2.1.26). Catalysed by oligo-1,6-glucosidase: Hrd1104_12335, Hrd1104_12340; beta-fructofuranosidase: Hrd1104_10140.
  D-Fructose => D-Fructose 6-phosphate. ATP + D-Fructose <=> ADP + D-Fructose 6-phosphate (R00760, EC 2.7.1.4). Catalysed by fructokinase: Hrd1104_05100.
  Sucrose 6-phosphate => D-Fructose + D-Glucose 6-phosphate. Sucrose 6-phosphate + H2O <=> D-Fructose + D-Glucose 6-phosphate (R03921, EC 3.2.1.26). Catalysed by beta-fructofuranosidase: Hrd1104_10140.
  Sucrose => D-Fructose + Amylose. Sucrose + Amylose <=> D-Fructose + Amylose (R01823, EC 2.4.1.4). Catalysed by amylosucrase: Hrd1104_10155.
  Isomaltose => D-Glucose. Isomaltose + H2O <=> alpha-D-Glucose + D-Glucose (R01718, EC 3.2.1.10). Catalysed by oligo-1,6-glucosidase: Hrd1104_12335, Hrd1104_12340.
  beta-D-Glucoside => D-Glucose. beta-D-Glucoside + H2O <=> D-Glucose + ROH (R03527, EC 3.2.1.21). Catalysed by beta-glucosidase: Hrd1104_05760, Hrd1104_06085.
